sitosterol degradation to androstenedione in an organism or community that the file does not name
Subsystem of GCA_003697165.2 (dienerlab/2026_strain_course), a genome-scale metabolic model of an organism or community that the file does not name. It holds 22 reactions and 4 genes.

reaction | equation | compartment | EC | gene rule | PMID
rxn00598_c0: Succinyl-CoA:acetyl-CoA C-acyltransferase | CoA + 3-Oxoadipyl-CoA → Acetyl-CoA + Succinyl-CoA | cytosol | 2.3.1.16, 2.3.1.9 | CP033092_2_1500 or CP033092_2_1614 or CP033092_2_4437 or CP033092_2_934 | -
rxn00676_c0: acetyl-CoA:propanoyl-CoA 2-C-acetyltransferase | Acetyl-CoA + Propionyl-CoA ⇌ CoA + 2-Methylacetoacetyl-CoA | cytosol | 2.3.1.16, 2.3.1.9 | CP033092_2_1500 or CP033092_2_1614 or CP033092_2_4437 or CP033092_2_934 | -
rxn00874_c0: butanoyl-CoA:acetyl-CoA C-butanoyltransferase | Acetyl-CoA + Butyryl-CoA ⇌ CoA + 3-Oxohexanoyl-CoA | cytosol | 2.3.1.16, 2.3.1.9 | CP033092_2_1500 or CP033092_2_1614 or CP033092_2_4437 or CP033092_2_934 | -
rxn02680_c0: Octanoyl-CoA:acetyl-CoA C-acyltransferase | Acetyl-CoA + Octanoyl-CoA ⇌ CoA + 3-Oxodecanoyl-CoA | cytosol | 2.3.1.16, 2.3.1.9 | CP033092_2_1500 or CP033092_2_1614 or CP033092_2_4437 or CP033092_2_934 | -
rxn02804_c0: myristoyl-CoA:acetylCoA C-myristoyltransferase | Acetyl-CoA + Myristoyl-CoA ⇌ CoA + 3-Oxopalmitoyl-CoA | cytosol | 2.3.1.16, 2.3.1.9 | CP033092_2_1500 or CP033092_2_1614 or CP033092_2_4437 or CP033092_2_934 | -
rxn03243_c0: Decanoyl-CoA:acetyl-CoA C-acyltransferase | Acetyl-CoA + Decanoyl-CoA ⇌ CoA + 3-Oxododecanoyl-CoA | cytosol | 2.3.1.16, 2.3.1.9 | CP033092_2_1500 or CP033092_2_1614 or CP033092_2_4437 or CP033092_2_934 | -
rxn03248_c0: Hexanoyl-CoA:acetyl-CoA C-acyltransferase | Acetyl-CoA + Hexanoyl-CoA ⇌ CoA + 3-Oxooctanoyl-CoA | cytosol | 2.3.1.16, 2.3.1.9 | CP033092_2_1500 or CP033092_2_1614 or CP033092_2_4437 or CP033092_2_934 | -
rxn03796_c0: rxn03796 | CoA + Benzoyl acetyl-CoA ⇌ H+ + Acetyl-CoA + Benzoyl-CoA | cytosol | 2.3.1.16, 2.3.1.9 | CP033092_2_1500 or CP033092_2_1614 or CP033092_2_4437 or CP033092_2_934 | -
rxn05831_c0: Acyl-CoA:acetyl-CoA C-acyltransferase | Acetyl-CoA + Acyl-CoA ⇌ CoA + 3-Oxoacyl-CoA | cytosol | 2.3.1.16, 2.3.1.9 | CP033092_2_1500 or CP033092_2_1614 or CP033092_2_4437 or CP033092_2_934 | -
rxn06510_c0: Lauroyl-CoA:acetyl-CoA C-acyltransferase | Acetyl-CoA + Lauroyl-CoA ⇌ CoA + 3-Oxotetradecanoyl-CoA | cytosol | 2.3.1.16, 2.3.1.9 | CP033092_2_1500 or CP033092_2_1614 or CP033092_2_4437 or CP033092_2_934 | -
rxn07681_c0: rxn07681 | Acetyl-CoA + OPC6-CoA ⇌ CoA + 3-Oxo-OPC8-CoA | cytosol | 2.3.1.16, 2.3.1.9 | CP033092_2_1500 or CP033092_2_1614 or CP033092_2_4437 or CP033092_2_934 | -
rxn07685_c0: rxn07685 | Acetyl-CoA + OPC4-CoA ⇌ CoA + 3-Oxo-OPC6-CoA | cytosol | 2.3.1.16, 2.3.1.9 | CP033092_2_1500 or CP033092_2_1614 or CP033092_2_4437 or CP033092_2_934 | -
rxn07689_c0: rxn07689 | Acetyl-CoA + (+)-7-Isojasmonic acid CoA ⇌ CoA + 3-Oxo-OPC4-CoA | cytosol | 2.3.1.16, 2.3.1.9 | CP033092_2_1500 or CP033092_2_1614 or CP033092_2_4437 or CP033092_2_934 | -
rxn07727_c0: rxn07727 | Acetyl-CoA + (4Z,7Z,10Z,13Z,16Z,19Z)-Docosahexaenoyl-CoA ⇌ CoA + (6Z,9Z,12Z,15Z,18Z,21Z)-3-Oxotetracosahexa-6,9,12,15,18,21-enoyl-CoA | cytosol | 2.3.1.16, 2.3.1.9 | CP033092_2_1500 or CP033092_2_1614 or CP033092_2_4437 or CP033092_2_934 | -
rxn07743_c0: rxn07743 | Acetyl-CoA + (4Z,7Z,10Z,13Z,16Z)-Docosapentaenoyl-CoA ⇌ CoA + (6Z,9Z,12Z,15Z,18Z)-3-Oxotetracosapenta-6,9,12,15,18-enoyl-CoA | cytosol | 2.3.1.16, 2.3.1.9 | CP033092_2_1500 or CP033092_2_1614 or CP033092_2_4437 or CP033092_2_934 | -
rxn07880_c0: 7-methyl-3-oxo-6-octenoyl-CoA:acetyl-CoA C-acyltransferase | CoA + 7-Methyl-3-oxo-6-octenoyl-CoA ⇌ Acetyl-CoA + 5-Methylhex-4-enoyl-CoA | cytosol | 2.3.1.16, 2.3.1.9 | CP033092_2_1500 or CP033092_2_1614 or CP033092_2_4437 or CP033092_2_934 | -
rxn07884_c0: 3-methylcrotonyl-CoA:acetyl-CoA C-acyltransferase | CoA + 5-Methyl-3-oxo-4-hexenoyl-CoA ⇌ H+ + Acetyl-CoA + Dimethylacryloyl-CoA | cytosol | 2.3.1.16, 2.3.1.9 | CP033092_2_1500 or CP033092_2_1614 or CP033092_2_4437 or CP033092_2_934 | -
rxn08767_c0: 3-ketoacyl-CoA thiolase | CoA + 3-Oxostearoyl-CoA → H+ + Acetyl-CoA + Palmitoyl-CoA | cytosol | 2.3.1.16, 2.3.1.9 | CP033092_2_1500 or CP033092_2_1614 or CP033092_2_4437 or CP033092_2_934 | -
rxn02639_c0: 3alpha,7alpha,12alpha-trihydroxy-5beta-cholanoyl-CoA:propanoyl-CoA C-acyltransferase | Propionyl-CoA + Choloyl-CoA ⇌ CoA + 3alpha,7alpha,12alpha-Trihydroxy-5beta-24-oxocholestanoyl-CoA | cytosol | 2.3.1.176 | CP033092_2_1614 or CP033092_2_4437 or CP033092_2_934 | -
rxn03288_c0: acetyl-CoA C-acyltransferase, putative / 3-ketoacyl-CoA thiolase, putative | CoA + 3alpha,7alpha-Dihydroxy-5beta-24-oxocholestanoyl-CoA → Propionyl-CoA + Chenodeoxyglycocholoyl-CoA | cytosol | 2.3.1.16, 2.3.1.9 | CP033092_2_1500 or CP033092_2_1614 or CP033092_2_4437 or CP033092_2_934 | -
rxn03636_c0: 4,8,12-Trimethyltridecanoyl-CoA:propanoyl-CoA C2-4,8,12-trimethyltridecanoyltransferase | Propionyl-CoA + 4,8,12-Trimethyltridecanoyl-CoA ⇌ CoA + 3-Oxopristanoyl-CoA | cytosol | 2.3.1.176 | CP033092_2_1614 or CP033092_2_4437 or CP033092_2_934 | -
rxn14138_c0: Propanoyl-CoA:acetyl-CoA C-acyltransferase | Propionyl-CoA + Chenodeoxycholoyl-CoA ⇌ CoA + 3alpha,7alpha-Dihydroxy-5beta-24-oxocholestanoyl-CoA | cytosol | 2.3.1.176 | CP033092_2_1614 or CP033092_2_4437 or CP033092_2_934 | -